Cardiolipin Biosynthesis CL(i-12:0/a-15:0/i-18:0/i-12:0) (SMP0049989, PW050897)

Organism: Homo sapiens
Category: Disease

Description
Cardiolipin (CL) is an important component of the inner mitochondrial membrane where it constitutes about 20% of the total lipid composition. It is essential for the optimal function of numerous enzymes that are involved in mitochondrial energy metabolism. (Wikipedia) Cardiolipin biosynthesis occurs mainly in the mitochondria, but there also exists an alternative synthesis route for CDP-diacylglycerol that takes place in the endoplasmic reticulum. This second route may supplement this pathway. All membrane-localized enzymes are coloured dark green in the image. First, dihydroxyacetone phosphate (or glycerone phosphate) from glycolysis is used by the cytosolic enzyme glycerol-3-phosphate dehydrogenase [NAD(+)] to synthesize sn-glycerol 3-phosphate. Second, the mitochondrial outer membrane enzyme glycerol-3-phosphate acyltransferase esterifies an acyl-group to the sn-1 position of sn-glycerol 3-phosphate to form 1-acyl-sn-glycerol 3-phosphate (lysophosphatidic acid or LPA). Third, the enzyme 1-acyl-sn-glycerol-3-phosphate acyltransferase converts LPA into phosphatidic acid (PA or 1,2-diacyl-sn-glycerol 3-phosphate) by esterifying an acyl-group to the sn-2 position of the glycerol backbone. PA is then transferred to the inner mitochondrial membrane to continue cardiolipin synthesis. Fourth, magnesium-dependent phosphatidate cytidylyltransferase catalyzes the conversion of PA into CDP-diacylglycerol. Fifth, CDP-diacylglycerol--glycerol-3-phosphate 3-phosphatidyltransferase synthesizes phosphatidylglycerophosphate (PGP). Sixth, phosphatidylglycerophosphatase and protein-tyrosine phosphatase dephosphorylates PGP to form phosphatidylglycerol (PG). Last, cardiolipin synthase catalyzes the synthesis of cardiolipin by transferring a phosphatidyl group from a second CDP-diacylglycerol to PG. It requires a divalent metal cation cofactor. Newly synthesized cardiolipins undergo remodeling, a process carried out by the enzyme tafazzin. A mutated tafazzin gene disrupts this post-synthetic remodeling and causes Barth syndrome (BTHS), an X-linked human disease (PMID: 16973164). BTHS patients seem to lack acyl specificity and consequently, many potential cardiolipin species can exist (PMID: 16226238).

Steps
1. NADH + Dihydroxyacetone phosphate + Hydrogen Ion => NAD + Glycerol 3-phosphate; catalyst: Glycerol-3-phosphate dehydrogenase [NAD(+)], cytoplasmic (GPD1)
2. Isododecanoyl-CoA + Glycerol 3-phosphate => Coenzyme A + LPA(i-12:0/0:0); catalyst: Glycerol-3-phosphate acyltransferase 1, mitochondrial (GPAM)
3. LPA(i-12:0/0:0) + Anteisopentadecanoyl-CoA => Coenzyme A + PA(i-12:0/a-15:0); catalyst: 1-acyl-sn-glycerol-3-phosphate acyltransferase epsilon (AGPAT5)
4. Cytidine triphosphate + PA(i-12:0/a-15:0) => CDP-DG(i-12:0/a-15:0) + Pyrophosphate; catalyst: Phosphatidate cytidylyltransferase 2 (CDS2); EC 2.7.7.41
5. CDP-DG(i-12:0/a-15:0) + Glycerol 3-phosphate => Cytidine monophosphate + PGP(i-12:0/a-15:0); catalyst: CDP-diacylglycerol--glycerol-3-phosphate 3-phosphatidyltransferase, mitochondrial (PGS1); EC 2.7.8.5
6. Water + PGP(i-12:0/a-15:0) => PG(i-12:0/a-15:0) + Phosphate; catalyst: Phosphatidylglycerophosphatase and protein-tyrosine phosphatase 1 (PTPMT1)
7. CDP-DG(i-18:0/i-12:0) + PG(i-12:0/a-15:0) => Cytidine monophosphate + CL(i-12:0/a-15:0/i-18:0/i-12:0); catalyst: Cardiolipin synthase (CRLS1)

Linked pathways
Glycolysis via Dihydroxyacetone phosphate

Proteins
Phosphatidate cytidylyltransferase 2 (CDS2, O95674); Cardiolipin synthase (CRLS1, Q9UJA2); CDP-diacylglycerol--glycerol-3-phosphate 3-phosphatidyltransferase, mitochondrial (PGS1, Q32NB8); Glycerol-3-phosphate acyltransferase 1, mitochondrial (GPAM, Q9HCL2); Glycerol-3-phosphate dehydrogenase [NAD(+)], cytoplasmic (GPD1, P21695); Phosphatidylglycerophosphatase and protein-tyrosine phosphatase 1 (PTPMT1, Q8WUK0); 1-acyl-sn-glycerol-3-phosphate acyltransferase epsilon (AGPAT5, Q9NUQ2)

Metabolites
Anteisopentadecanoyl-CoA; CDP-DG(i-12:0/a-15:0); CDP-DG(i-18:0/i-12:0); CL(i-12:0/a-15:0/i-18:0/i-12:0); Coenzyme A; Cytidine monophosphate; Cytidine triphosphate; Dihydroxyacetone phosphate; Glycerol 3-phosphate; Hydrogen Ion; Isododecanoyl-CoA; LPA(i-12:0/0:0); NAD; NADH; PA(i-12:0/a-15:0); PG(i-12:0/a-15:0); PGP(i-12:0/a-15:0); Phosphate; Pyrophosphate; Water

References
PMID 16678169, PMID 21173190, PMID 22409430, PMID 18238778, PMID 16460752, PMID 24549054, PMID 7772607, PMID 14702039, PMID 17974005